Biosynthesis of amino acids - Pseudoduganella umbonata
KEGG pathway mum01230
Organism: Pseudoduganella umbonata (Prokaryotes > Bacteria > Betaproteobacteria > Pseudoduganella)
Projected from a reference pathway through KEGG orthologs, so not all of it need apply to this organism.
Class: Pathway map

This map presents a modular architecture of the biosynthesis pathways of twenty amino acids, which may be viewed as consisting of the core part and its extensions. The core part is the KEGG module for conversion of three-carbon compounds from glyceraldehyde-3P to pyruvate, together with the pathways around serine and glycine. This KEGG module is the most conserved one in the KEGG MODULE database and is found in almost all the completely sequenced genomes. The extensions are the pathways containing the reaction modules RM001, RM033, RM032, and RM002 for biosynthesis of branched-chain amino acids (left) and basic amino acids (bottom), and the pathways for biosynthesis of histidine and aromatic amino acids (top right). It is interesting to note that the so-called essential amino acids that cannot be synthesized in human and other organisms generally appear in these extensions. Furthermore, the bottom extension of basic amino acids appears to be most divergent containing multiple pathways for lysine biosynthesis and multiple gene sets for arginine biosynthesis.

[Valine/isoleucine biosynthesis, pyruvate => valine / 2-oxobutanoate => isoleucine (module M00019, complete in this genome)]
1. Pyruvate => (S)-2-Acetolactate. (S)-2-Acetolactate + CO2 <=> 2 Pyruvate (R00226, EC 2.2.1.6). Catalysed by acetolactate synthase I/II/III large subunit: FCL38_03850, FCL38_12295, FCL38_25545; acetolactate synthase I/III small subunit: ilvN (FCL38_12290).
2. (S)-2-Acetolactate <=> 3-Hydroxy-3-methyl-2-oxobutanoic acid (R05071, EC 1.1.1.86). Catalysed by ketol-acid reductoisomerase: ilvC (FCL38_12285).
3. 3-Hydroxy-3-methyl-2-oxobutanoic acid => (R)-2,3-Dihydroxy-3-methylbutanoate. (R)-2,3-Dihydroxy-3-methylbutanoate + NADP+ <=> 3-Hydroxy-3-methyl-2-oxobutanoic acid + NADPH + H+ (R04440, EC 1.1.1.86). Catalysed by ketol-acid reductoisomerase: ilvC.
* Alternative to steps 2-3: (S)-2-Acetolactate => (R)-2,3-Dihydroxy-3-methylbutanoate. (R)-2,3-Dihydroxy-3-methylbutanoate + NADP+ <=> (S)-2-Acetolactate + NADPH + H+ (R04439, EC 1.1.1.86). Catalysed by ketol-acid reductoisomerase: ilvC.
4. (R)-2,3-Dihydroxy-3-methylbutanoate => 3-Methyl-2-oxobutanoic acid. (R)-2,3-Dihydroxy-3-methylbutanoate <=> 3-Methyl-2-oxobutanoic acid + H2O (R04441, EC 4.2.1.9). Catalysed by dihydroxy-acid dehydratase: ilvD (FCL38_14860).
5. 3-Methyl-2-oxobutanoic acid <=> L-Valine. L-Valine + 2-Oxoglutarate <=> 3-Methyl-2-oxobutanoic acid + L-Glutamate (R01214, EC 2.6.1.42). Catalysed by branched-chain amino acid aminotransferase: FCL38_10065.
6. New starting compound: 2-Oxobutanoate => (S)-2-Aceto-2-hydroxybutanoate. Pyruvate + 2-Oxobutanoate <=> (S)-2-Aceto-2-hydroxybutanoate + CO2 (R08648, EC 2.2.1.6). Catalysed by acetolactate synthase I/II/III large subunit: FCL38_03850, FCL38_12295, FCL38_25545; acetolactate synthase I/III small subunit: ilvN.
7. (S)-2-Aceto-2-hydroxybutanoate <=> (R)-3-Hydroxy-3-methyl-2-oxopentanoate (R05069, EC 1.1.1.86). Catalysed by ketol-acid reductoisomerase: ilvC.
8. (R)-3-Hydroxy-3-methyl-2-oxopentanoate => (R)-2,3-Dihydroxy-3-methylpentanoate. (R)-2,3-Dihydroxy-3-methylpentanoate + NADP+ <=> (R)-3-Hydroxy-3-methyl-2-oxopentanoate + NADPH + H+ (R05068, EC 1.1.1.86). Catalysed by ketol-acid reductoisomerase: ilvC.
9. (R)-2,3-Dihydroxy-3-methylpentanoate => (S)-3-Methyl-2-oxopentanoic acid. (R)-2,3-Dihydroxy-3-methylpentanoate <=> (S)-3-Methyl-2-oxopentanoic acid + H2O (R05070, EC 4.2.1.9). Catalysed by dihydroxy-acid dehydratase: ilvD.
10. (S)-3-Methyl-2-oxopentanoic acid <=> L-Isoleucine. L-Isoleucine + 2-Oxoglutarate <=> (S)-3-Methyl-2-oxopentanoic acid + L-Glutamate (R02199, EC 2.6.1.42). Catalysed by branched-chain amino acid aminotransferase: FCL38_10065.

[Lysine biosynthesis, succinyl-DAP pathway, aspartate => lysine (module M00016, complete in this genome)]
1. L-Aspartate => 4-Phospho-L-aspartate. ATP + L-Aspartate <=> ADP + 4-Phospho-L-aspartate (R00480, EC 2.7.2.4). Catalysed by aspartate kinase: FCL38_00345.
2. 4-Phospho-L-aspartate => L-Aspartate 4-semialdehyde. L-Aspartate 4-semialdehyde + Orthophosphate + NADP+ <=> 4-Phospho-L-aspartate + NADPH + H+ (R02291, EC 1.2.1.11). Catalysed by aspartate-semialdehyde dehydrogenase: asd (FCL38_13315).
3. L-Aspartate 4-semialdehyde => (2S,4S)-4-Hydroxy-2,3,4,5-tetrahydrodipicolinate. L-Aspartate 4-semialdehyde + Pyruvate <=> (2S,4S)-4-Hydroxy-2,3,4,5-tetrahydrodipicolinate + H2O (R10147, EC 4.3.3.7). Catalysed by 4-hydroxy-tetrahydrodipicolinate synthase: FCL38_13540.
4. (2S,4S)-4-Hydroxy-2,3,4,5-tetrahydrodipicolinate => 2,3,4,5-Tetrahydrodipicolinate. 2,3,4,5-Tetrahydrodipicolinate + NAD+ + H2O <=> (2S,4S)-4-Hydroxy-2,3,4,5-tetrahydrodipicolinate + NADH + H+ (R04198, EC 1.17.1.8). Catalysed by 4-hydroxy-tetrahydrodipicolinate reductase: dapB (FCL38_18090). Alternatively: 2,3,4,5-Tetrahydrodipicolinate + NADP+ + H2O <=> (2S,4S)-4-Hydroxy-2,3,4,5-tetrahydrodipicolinate + NADPH + H+ (R04199, EC 1.17.1.8). Catalysed by 4-hydroxy-tetrahydrodipicolinate reductase: dapB.
5. 2,3,4,5-Tetrahydrodipicolinate => N-Succinyl-2-L-amino-6-oxoheptanedioate. Succinyl-CoA + 2,3,4,5-Tetrahydrodipicolinate + H2O <=> CoA + N-Succinyl-2-L-amino-6-oxoheptanedioate (R04365, EC 2.3.1.117). Catalysed by 2,3,4,5-tetrahydropyridine-2,6-dicarboxylate N-succinyltransferase: dapD (FCL38_11745).
6. N-Succinyl-2-L-amino-6-oxoheptanedioate => N-Succinyl-LL-2,6-diaminoheptanedioate. N-Succinyl-LL-2,6-diaminoheptanedioate + 2-Oxoglutarate <=> N-Succinyl-2-L-amino-6-oxoheptanedioate + L-Glutamate (R04475, EC 2.6.1.17). Catalysed by N-succinyldiaminopimelate aminotransferase: FCL38_11740.
7. N-Succinyl-LL-2,6-diaminoheptanedioate => LL-2,6-Diaminoheptanedioate. N-Succinyl-LL-2,6-diaminoheptanedioate + H2O <=> Succinate + LL-2,6-Diaminoheptanedioate (R02734, EC 3.5.1.18). Catalysed by succinyl-diaminopimelate desuccinylase: FCL38_07455, dapE (FCL38_11775).
8. LL-2,6-Diaminoheptanedioate <=> meso-2,6-Diaminoheptanedioate (R02735, EC 5.1.1.7). Catalysed by diaminopimelate epimerase: dapF (FCL38_22225).
9. meso-2,6-Diaminoheptanedioate => L-Lysine. meso-2,6-Diaminoheptanedioate <=> L-Lysine + CO2 (R00451, EC 4.1.1.20). Catalysed by diaminopimelate decarboxylase: lysA (FCL38_22850).

[Histidine biosynthesis, PRPP => histidine (module M00026, complete in this genome)]
1. 5-Phospho-alpha-D-ribose 1-diphosphate => 1-(5-Phospho-D-ribosyl)-ATP. 1-(5-Phospho-D-ribosyl)-ATP + Diphosphate <=> ATP + 5-Phospho-alpha-D-ribose 1-diphosphate (R01071, EC 2.4.2.17). Catalysed by ATP phosphoribosyltransferase: FCL38_19805; ATP phosphoribosyltransferase regulatory subunit: FCL38_12525.
2. 1-(5-Phospho-D-ribosyl)-ATP => Phosphoribosyl-AMP. 1-(5-Phospho-D-ribosyl)-ATP + H2O <=> Phosphoribosyl-AMP + Diphosphate (R04035, EC 3.6.1.31). Catalysed by phosphoribosyl-ATP pyrophosphohydrolase: FCL38_19760.
3. Phosphoribosyl-AMP => 5-(5-Phospho-D-ribosylaminoformimino)-1-(5-phosphoribosyl)-imidazole-4-carboxamide. Phosphoribosyl-AMP + H2O <=> 5-(5-Phospho-D-ribosylaminoformimino)-1-(5-phosphoribosyl)-imidazole-4-carboxamide (R04037, EC 3.5.4.19). Catalysed by phosphoribosyl-AMP cyclohydrolase: hisI (FCL38_19765).
4. 5-(5-Phospho-D-ribosylaminoformimino)-1-(5-phosphoribosyl)-imidazole-4-carboxamide <=> N-(5'-Phospho-D-1'-ribulosylformimino)-5-amino-1-(5''-phospho-D-ribosyl)-4-imidazolecarboxamide (R04640, EC 5.3.1.16). Catalysed by phosphoribosylformimino-5-aminoimidazole carboxamide ribotide isomerase: hisA (FCL38_19775).
5. N-(5'-Phospho-D-1'-ribulosylformimino)-5-amino-1-(5''-phospho-D-ribosyl)-4-imidazolecarboxamide => D-erythro-1-(Imidazol-4-yl)glycerol 3-phosphate. N-(5'-Phospho-D-1'-ribulosylformimino)-5-amino-1-(5''-phospho-D-ribosyl)-4-imidazolecarboxamide + L-Glutamine <=> D-erythro-1-(Imidazol-4-yl)glycerol 3-phosphate + 1-(5'-Phosphoribosyl)-5-amino-4-imidazolecarboxamide + L-Glutamate (R04558, EC 4.3.2.10). Catalysed by imidazole glycerol-phosphate synthase subunit HisF: hisF (FCL38_19770); imidazole glycerol-phosphate synthase subunit HisH: hisH (FCL38_19780).
6. D-erythro-1-(Imidazol-4-yl)glycerol 3-phosphate => 3-(Imidazol-4-yl)-2-oxopropyl phosphate. D-erythro-1-(Imidazol-4-yl)glycerol 3-phosphate <=> 3-(Imidazol-4-yl)-2-oxopropyl phosphate + H2O (R03457, EC 4.2.1.19). Catalysed by imidazoleglycerol-phosphate dehydratase: hisB (FCL38_19785).
7. 3-(Imidazol-4-yl)-2-oxopropyl phosphate => L-Histidinol phosphate. L-Histidinol phosphate + 2-Oxoglutarate <=> 3-(Imidazol-4-yl)-2-oxopropyl phosphate + L-Glutamate (R03243, EC 2.6.1.9). Catalysed by histidinol-phosphate aminotransferase: FCL38_04735, FCL38_19790, FCL38_27675.
8. L-Histidinol phosphate => L-Histidinol. L-Histidinol phosphate + H2O <=> L-Histidinol + Orthophosphate (R03013, EC 3.1.3.15). Catalysed by histidinol-phosphatase: hisN (FCL38_10185).
9. L-Histidinol => L-Histidinal. L-Histidinol + NAD+ <=> L-Histidinal + NADH + H+ (R03012, EC 1.1.1.23). Catalysed by histidinol dehydrogenase: hisD (FCL38_19800).
10. L-Histidinal => L-Histidine. L-Histidinal + H2O + NAD+ <=> L-Histidine + NADH + H+ (R01163, EC 1.1.1.23). Catalysed by histidinol dehydrogenase: hisD.

[Shikimate pathway, phosphoenolpyruvate + erythrose-4P => chorismate (module M00022, complete in this genome)]
1. Phosphoenolpyruvate + D-Erythrose 4-phosphate => 2-Dehydro-3-deoxy-D-arabino-heptonate 7-phosphate. Phosphoenolpyruvate + D-Erythrose 4-phosphate + H2O <=> 2-Dehydro-3-deoxy-D-arabino-heptonate 7-phosphate + Orthophosphate (R01826, EC 2.5.1.54). Catalysed by 3-deoxy-7-phosphoheptulonate synthase: FCL38_15835, aroG (FCL38_26435).
2. 2-Dehydro-3-deoxy-D-arabino-heptonate 7-phosphate => 3-Dehydroquinate. 2-Dehydro-3-deoxy-D-arabino-heptonate 7-phosphate <=> 3-Dehydroquinate + Orthophosphate (R03083, EC 4.2.3.4). Catalysed by shikimate kinase / 3-dehydroquinate synthase: aroB (FCL38_22900).
3. 3-Dehydroquinate => 3-Dehydroshikimate. 3-Dehydroquinate <=> 3-Dehydroshikimate + H2O (R03084, EC 4.2.1.10). Catalysed by 3-dehydroquinate dehydratase II: aroQ (FCL38_02460), aroQ (FCL38_16360).
4. 3-Dehydroshikimate => Shikimate. Shikimate + NADP+ <=> 3-Dehydroshikimate + NADPH + H+ (R02413, EC 1.1.1.25). Catalysed by shikimate dehydrogenase: aroE (FCL38_16320).
5. Shikimate => Shikimate 3-phosphate. ATP + Shikimate <=> ADP + Shikimate 3-phosphate (R02412, EC 2.7.1.71). Catalysed by shikimate kinase / 3-dehydroquinate synthase: aroB.
6. Shikimate 3-phosphate => 5-O-(1-Carboxyvinyl)-3-phosphoshikimate. Phosphoenolpyruvate + Shikimate 3-phosphate <=> Orthophosphate + 5-O-(1-Carboxyvinyl)-3-phosphoshikimate (R03460, EC 2.5.1.19). Catalysed by 3-phosphoshikimate 1-carboxyvinyltransferase: aroA (FCL38_27685).
7. 5-O-(1-Carboxyvinyl)-3-phosphoshikimate => Chorismate. 5-O-(1-Carboxyvinyl)-3-phosphoshikimate <=> Chorismate + Orthophosphate (R01714, EC 4.2.3.5). Catalysed by chorismate synthase: aroC (FCL38_05295).

[Tryptophan biosynthesis, chorismate => tryptophan (module M00023, complete in this genome)]
1. Chorismate => Anthranilate. Chorismate + Ammonia <=> Anthranilate + Pyruvate + H2O (R00985, EC 4.1.3.27). Catalysed by anthranilate synthase component I: FCL38_24280; anthranilate synthase component II: FCL38_24275. Alternatively: Chorismate + L-Glutamine <=> Anthranilate + Pyruvate + L-Glutamate (R00986, EC 4.1.3.27). Catalysed by anthranilate synthase component I: FCL38_24280; anthranilate synthase component II: FCL38_24275.
2. Anthranilate => N-(5-Phospho-D-ribosyl)anthranilate. N-(5-Phospho-D-ribosyl)anthranilate + Diphosphate <=> Anthranilate + 5-Phospho-alpha-D-ribose 1-diphosphate (R01073, EC 2.4.2.18). Catalysed by anthranilate phosphoribosyltransferase: trpD (FCL38_24270).
3. N-(5-Phospho-D-ribosyl)anthranilate <=> 1-(2-Carboxyphenylamino)-1-deoxy-D-ribulose 5-phosphate (R03509, EC 5.3.1.24). Catalysed by phosphoribosylanthranilate isomerase: FCL38_13295.
4. 1-(2-Carboxyphenylamino)-1-deoxy-D-ribulose 5-phosphate => Indoleglycerol phosphate. 1-(2-Carboxyphenylamino)-1-deoxy-D-ribulose 5-phosphate <=> Indoleglycerol phosphate + CO2 + H2O (R03508, EC 4.1.1.48). Catalysed by indole-3-glycerol phosphate synthase: trpC (FCL38_24260).
5. Indoleglycerol phosphate => L-Tryptophan. L-Serine + Indoleglycerol phosphate <=> L-Tryptophan + D-Glyceraldehyde 3-phosphate + H2O (R02722, EC 4.2.1.20). Catalysed by tryptophan synthase alpha chain: FCL38_13285; tryptophan synthase beta chain: trpB (FCL38_13290).

[Glycolysis, core module involving three-carbon compounds (module M00002, complete in this genome)]
1. Glycerone phosphate <=> D-Glyceraldehyde 3-phosphate. D-Glyceraldehyde 3-phosphate <=> Glycerone phosphate (R01015, EC 5.3.1.1). Catalysed by triosephosphate isomerase (TIM): FCL38_12145.
2. D-Glyceraldehyde 3-phosphate <=> 3-Phospho-D-glyceroyl phosphate. D-Glyceraldehyde 3-phosphate + Orthophosphate + NAD+ <=> 3-Phospho-D-glyceroyl phosphate + NADH + H+ (R01061, EC 1.2.1.12). Catalysed by glyceraldehyde 3-phosphate dehydrogenase (phosphorylating): gap (FCL38_26385).
3. 3-Phospho-D-glyceroyl phosphate <=> 3-Phospho-D-glycerate. ATP + 3-Phospho-D-glycerate <=> ADP + 3-Phospho-D-glyceroyl phosphate (R01512, EC 2.7.2.3). Catalysed by phosphoglycerate kinase: FCL38_17495.
4. 3-Phospho-D-glycerate <=> 2-Phospho-D-glycerate. 2-Phospho-D-glycerate <=> 3-Phospho-D-glycerate (R01518, EC 5.4.2.11). Catalysed by 2,3-bisphosphoglycerate-dependent phosphoglycerate mutase: gpmA (FCL38_22095); 2,3-bisphosphoglycerate-dependent phosphoglycerate mutase: FCL38_25010.
5. 2-Phospho-D-glycerate <=> Phosphoenolpyruvate. 2-Phospho-D-glycerate <=> Phosphoenolpyruvate + H2O (R00658, EC 4.2.1.11). Catalysed by enolase 1/2/3: FCL38_13620.
6. Phosphoenolpyruvate => Pyruvate. ATP + Pyruvate <=> ADP + Phosphoenolpyruvate (R00200, EC 2.7.1.40). Catalysed by pyruvate kinase: pyk (FCL38_07500), pyk (FCL38_17490).

[Threonine biosynthesis, aspartate => homoserine => threonine (module M00018, complete in this genome)]
1. L-Aspartate => 4-Phospho-L-aspartate. Reaction R00480 (FCL38_00345), as in step 1 of module M00016.
2. 4-Phospho-L-aspartate => L-Aspartate 4-semialdehyde. Reaction R02291 (asd), as in step 2 of module M00016.
3. L-Aspartate 4-semialdehyde => L-Homoserine. L-Homoserine + NAD+ <=> L-Aspartate 4-semialdehyde + NADH + H+ (R01773, EC 1.1.1.3). Catalysed by homoserine dehydrogenase: FCL38_13105. Alternatively: L-Homoserine + NADP+ <=> L-Aspartate 4-semialdehyde + NADPH + H+ (R01775, EC 1.1.1.3). Catalysed by homoserine dehydrogenase: FCL38_13105.
4. L-Homoserine => O-Phospho-L-homoserine. ATP + L-Homoserine <=> ADP + O-Phospho-L-homoserine (R01771, EC 2.7.1.39). Catalysed by homoserine kinase type II: FCL38_25135.
5. O-Phospho-L-homoserine => L-Threonine. O-Phospho-L-homoserine + H2O <=> L-Threonine + Orthophosphate (R01466, EC 4.2.3.1). Catalysed by threonine synthase: FCL38_06555.

[Pentose phosphate pathway, non-oxidative phase, fructose-6P => ribose-5P (module M00007, complete in this genome)]
1. D-Fructose 6-phosphate + D-Glyceraldehyde 3-phosphate <=> D-Erythrose 4-phosphate + D-Xylulose 5-phosphate (R01067, EC 2.2.1.1). Catalysed by transketolase: FCL38_07400, FCL38_07405, tkt (FCL38_26380).
2. D-Erythrose 4-phosphate + D-Fructose 6-phosphate <=> Sedoheptulose 7-phosphate + D-Glyceraldehyde 3-phosphate. Sedoheptulose 7-phosphate + D-Glyceraldehyde 3-phosphate <=> D-Erythrose 4-phosphate + D-Fructose 6-phosphate (R08575, EC 2.2.1.2). Catalysed by transaldolase: tal (FCL38_13905).
3. Sedoheptulose 7-phosphate + D-Glyceraldehyde 3-phosphate <=> D-Ribose 5-phosphate + D-Xylulose 5-phosphate (R01641, EC 2.2.1.1). Catalysed by transketolase: FCL38_07400, FCL38_07405, tkt.
4. D-Xylulose 5-phosphate <=> D-Ribulose 5-phosphate. D-Ribulose 5-phosphate <=> D-Xylulose 5-phosphate (R01529, EC 5.1.3.1). Catalysed by ribulose-phosphate 3-epimerase: FCL38_24290.
5. D-Ribulose 5-phosphate <=> D-Ribose 5-phosphate. D-Ribose 5-phosphate <=> D-Ribulose 5-phosphate (R01056, EC 5.3.1.6). Catalysed by ribose 5-phosphate isomerase A: rpiA (FCL38_13770).

[Serine biosynthesis, glycerate-3P => serine (module M00020, complete in this genome)]
1. 3-Phospho-D-glycerate <=> 3-Phosphonooxypyruvate. 3-Phospho-D-glycerate + NAD+ <=> 3-Phosphonooxypyruvate + NADH + H+ (R01513, EC 1.1.1.95). Catalysed by D-3-phosphoglycerate dehydrogenase / 2-oxoglutarate reductase: FCL38_19520.
2. 3-Phosphonooxypyruvate <=> O-Phospho-L-serine. O-Phospho-L-serine + 2-Oxoglutarate <=> 3-Phosphonooxypyruvate + L-Glutamate (R04173, EC 2.6.1.52). Catalysed by phosphoserine aminotransferase: serC (FCL38_27665).
3. O-Phospho-L-serine => L-Serine. O-Phospho-L-serine + H2O <=> L-Serine + Orthophosphate (R00582, EC 3.1.3.3). Catalysed by phosphoserine phosphatase: serB (FCL38_04440).

[Phenylalanine biosynthesis, chorismate => phenylpyruvate => phenylalanine (module M00024, complete in this genome)]
1. Chorismate <=> Prephenate (R01715, EC 5.4.99.5). Catalysed by chorismate mutase / prephenate dehydratase: pheA (FCL38_27670).
2. Prephenate => Phenylpyruvate. Prephenate <=> Phenylpyruvate + H2O + CO2 (R01373, EC 4.2.1.51). Catalysed by chorismate mutase / prephenate dehydratase: pheA.
3. Phenylpyruvate => L-Phenylalanine. L-Phenylalanine + 2-Oxoglutarate <=> Phenylpyruvate + L-Glutamate (R00694, EC 2.6.1.1, 2.6.1.57, 2.6.1.9). Catalysed by aspartate aminotransferase: FCL38_02515; histidinol-phosphate aminotransferase: FCL38_04735, FCL38_19790, FCL38_27675; aromatic-amino-acid transaminase: FCL38_12490.

[Tyrosine biosynthesis, chorismate => HPP => tyrosine (module M00025, complete in this genome)]
1. Chorismate => Prephenate. Reaction R01715 (pheA), as in step 1 of module M00024.
2. Prephenate => 3-(4-Hydroxyphenyl)pyruvate. Prephenate + NAD+ <=> 3-(4-Hydroxyphenyl)pyruvate + CO2 + NADH + H+ (R01728, EC 1.3.1.12). Catalysed by prephenate dehydrogenase: FCL38_27680.
3. 3-(4-Hydroxyphenyl)pyruvate => L-Tyrosine. L-Tyrosine + 2-Oxoglutarate <=> 3-(4-Hydroxyphenyl)pyruvate + L-Glutamate (R00734, EC 2.6.1.1, 2.6.1.57, 2.6.1.9). Catalysed by aspartate aminotransferase: FCL38_02515; histidinol-phosphate aminotransferase: FCL38_04735, FCL38_19790, FCL38_27675; aromatic-amino-acid transaminase: FCL38_12490.

[Citrate cycle, first carbon oxidation, oxaloacetate => 2-oxoglutarate (module M00010, complete in this genome)]
1. Oxaloacetate + Acetyl-CoA => Citrate. Citrate + CoA <=> Acetyl-CoA + H2O + Oxaloacetate (R00351, EC 2.3.3.1, 2.3.3.5). Catalysed by citrate synthase: gltA (FCL38_12725); 2-methylcitrate synthase: prpC (FCL38_05860), prpC (FCL38_28415).
2. Citrate => Isocitrate. Citrate <=> cis-Aconitate + H2O (R01325, EC 4.2.1.3). Catalysed by aconitate hydratase: acnA (FCL38_12775). Then: Isocitrate <=> cis-Aconitate + H2O (R01900, EC 4.2.1.3). Catalysed by aconitate hydratase: acnA. Alternatively: Citrate <=> Isocitrate (R01324, EC 4.2.1.3). Catalysed by aconitate hydratase: acnA.
3. Isocitrate => 2-Oxoglutarate. Isocitrate + NADP+ <=> Oxalosuccinate + NADPH + H+ (R01899, EC 1.1.1.42). Catalysed by isocitrate dehydrogenase: FCL38_20770, FCL38_28360. Then: Oxalosuccinate <=> 2-Oxoglutarate + CO2 (R00268, EC 1.1.1.42). Catalysed by isocitrate dehydrogenase: FCL38_20770, FCL38_28360. Alternatively: Isocitrate + NADP+ <=> 2-Oxoglutarate + CO2 + NADPH + H+ (R00267, EC 1.1.1.42). Catalysed by isocitrate dehydrogenase: FCL38_20770, FCL38_28360.

[Proline biosynthesis, glutamate => proline (module M00015, complete in this genome)]
1. L-Glutamate => L-Glutamyl 5-phosphate. ATP + L-Glutamate <=> ADP + L-Glutamyl 5-phosphate (R00239, EC 2.7.2.11). Catalysed by glutamate 5-kinase: FCL38_26225.
2. L-Glutamyl 5-phosphate => L-Glutamate 5-semialdehyde. L-Glutamate 5-semialdehyde + Orthophosphate + NADP+ <=> L-Glutamyl 5-phosphate + NADPH + H+ (R03313, EC 1.2.1.41). Catalysed by glutamate-5-semialdehyde dehydrogenase: FCL38_18030.
3. L-Glutamate 5-semialdehyde => (S)-1-Pyrroline-5-carboxylate. L-Glutamate 5-semialdehyde <=> (S)-1-Pyrroline-5-carboxylate + H2O (R03314). Non-enzymatic.
4. (S)-1-Pyrroline-5-carboxylate => L-Proline. L-Proline + NADP+ <=> (S)-1-Pyrroline-5-carboxylate + NADPH + H+ (R01251, EC 1.5.1.2). Catalysed by pyrroline-5-carboxylate reductase: FCL38_25255.

[Arginine biosynthesis, ornithine => arginine (module M00844, complete in this genome)]
1. Carbamoyl phosphate + L-Ornithine => L-Citrulline. Carbamoyl phosphate + L-Ornithine <=> Orthophosphate + L-Citrulline (R01398, EC 2.1.3.3). Catalysed by ornithine carbamoyltransferase: argF (FCL38_28725).
2. L-Citrulline + L-Aspartate => N-(L-Arginino)succinate. ATP + L-Citrulline + L-Aspartate <=> AMP + Diphosphate + N-(L-Arginino)succinate (R01954, EC 6.3.4.5). Catalysed by argininosuccinate synthase: FCL38_28720.
3. N-(L-Arginino)succinate => L-Arginine + Fumarate. N-(L-Arginino)succinate <=> Fumarate + L-Arginine (R01086, EC 4.3.2.1). Catalysed by argininosuccinate lyase: argH (FCL38_16670).

[Cysteine biosynthesis, serine => cysteine (module M00021, complete in this genome)]
1. L-Serine => O-Acetyl-L-serine. L-Serine + Acetyl-CoA <=> O-Acetyl-L-serine + CoA (R00586, EC 2.3.1.30). Catalysed by serine O-acetyltransferase: cysE (FCL38_00250), FCL38_09580, FCL38_20560, FCL38_28275.
2. O-Acetyl-L-serine + Hydrogen sulfide => L-Cysteine. O-Acetyl-L-serine + Hydrogen sulfide <=> L-Cysteine + Acetate (R00897, EC 2.5.1.47). Catalysed by cysteine synthase: cysK (FCL38_17415).

[Cysteine biosynthesis, homocysteine + serine => cysteine (module M00338, complete in this genome)]
1. L-Serine + L-Homocysteine => L-Cystathionine. L-Serine + L-Homocysteine <=> L-Cystathionine + H2O (R01290, EC 4.2.1.22). Catalysed by cystathionine beta-synthase: FCL38_04090, FCL38_15665.
2. L-Cystathionine => L-Cysteine. L-Cystathionine + H2O <=> L-Cysteine + Ammonia + 2-Oxobutanoate (R01001, EC 4.4.1.1). Catalysed by cystathionine gamma-lyase: FCL38_04085.

[Methionine biosynthesis, aspartate => homoserine => methionine (module M00017, partly present)]
1. L-Aspartate => 4-Phospho-L-aspartate. Reaction R00480 (FCL38_00345), as in step 1 of module M00016.
2. 4-Phospho-L-aspartate => L-Aspartate 4-semialdehyde. Reaction R02291 (asd), as in step 2 of module M00016.
3. L-Aspartate 4-semialdehyde => L-Homoserine. Reaction R01773 (FCL38_13105), as in step 3 of module M00018. Alternatively: Reaction R01775 (FCL38_13105), as in step 3 of module M00018.
4. L-Homoserine => O-Succinyl-L-homoserine. Succinyl-CoA + L-Homoserine <=> CoA + O-Succinyl-L-homoserine (R01777, EC 2.3.1.46). Catalysed by homoserine O-acetyltransferase/O-succinyltransferase: FCL38_24680.
5. O-Succinyl-L-homoserine => L-Cystathionine. Reaction R03260. No gene is listed for this step.
6. From the product of step 3: L-Homoserine => O-Phospho-L-homoserine. Reaction R01771 (FCL38_25135), as in step 4 of module M00018.
7. O-Phospho-L-homoserine => L-Cystathionine. Reaction R13363. No gene is listed for this step.
8. L-Cystathionine => L-Homocysteine. L-Cystathionine + H2O <=> L-Homocysteine + Ammonia + Pyruvate (R01286, EC 4.4.1.13). Catalysed by cysteine-S-conjugate beta-lyase: FCL38_04395.
9. L-Homocysteine => L-Methionine. 5-Methyltetrahydrofolate + L-Homocysteine <=> Tetrahydrofolate + L-Methionine (R00946, EC 2.1.1.13). Catalysed by 5-methyltetrahydrofolate--homocysteine methyltransferase: metH (FCL38_24860). Alternatively: 5-Methyltetrahydropteroyltri-L-glutamate + L-Homocysteine <=> Tetrahydropteroyltri-L-glutamate + L-Methionine (R04405, EC 2.1.1.14). Catalysed by 5-methyltetrahydropteroyltriglutamate--homocysteine methyltransferase: metE (FCL38_21450).

[Ornithine biosynthesis, glutamate => ornithine (module M00028, partly present)]
1. L-Glutamate => N-Acetyl-L-glutamate. Acetyl-CoA + L-Glutamate <=> CoA + N-Acetyl-L-glutamate (R00259, EC 2.3.1.1). Catalysed by glutamate N-acetyltransferase / amino-acid N-acetyltransferase: argJ (FCL38_25740); amino-acid N-acetyltransferase: FCL38_13760.
2. N-Acetyl-L-glutamate => N-Acetyl-L-glutamate 5-phosphate. ATP + N-Acetyl-L-glutamate <=> ADP + N-Acetyl-L-glutamate 5-phosphate (R02649, EC 2.7.2.8). Catalysed by acetylglutamate kinase: argB (FCL38_21200).
3. N-Acetyl-L-glutamate 5-phosphate => N-Acetyl-L-glutamate 5-semialdehyde. N-Acetyl-L-glutamate 5-semialdehyde + Orthophosphate + NADP+ <=> N-Acetyl-L-glutamate 5-phosphate + NADPH + H+ (R03443, EC 1.2.1.38). Catalysed by N-acetyl-gamma-glutamyl-phosphate reductase: FCL38_24965.
4. N-Acetyl-L-glutamate 5-semialdehyde => N-Acetylornithine. Reaction R02283. No gene is listed for this step.
5. N-Acetylornithine => L-Ornithine. N-Acetylornithine + L-Glutamate <=> L-Ornithine + N-Acetyl-L-glutamate (R02282, EC 2.3.1.35). Catalysed by glutamate N-acetyltransferase / amino-acid N-acetyltransferase: argJ.

[Isoleucine biosynthesis, pyruvate => 2-oxobutanoate (module M00535, partly present)]
1. Pyruvate => (R)-2-Methylmalate. Reaction R07399. No gene is listed for this step.
2. (R)-2-Methylmalate => 2-Methylmaleate. (R)-2-Methylmalate <=> 2-Methylmaleate + H2O (R03896, EC 4.2.1.35). Catalysed by 3-isopropylmalate/(R)-2-methylmalate dehydratase large subunit: leuC (FCL38_13335); 3-isopropylmalate/(R)-2-methylmalate dehydratase small subunit: leuD (FCL38_13325).
3. 2-Methylmaleate => D-erythro-3-Methylmalate. 2-Methylmaleate + H2O <=> D-erythro-3-Methylmalate (R03898, EC 4.2.1.35). Catalysed by 3-isopropylmalate/(R)-2-methylmalate dehydratase large subunit: leuC; 3-isopropylmalate/(R)-2-methylmalate dehydratase small subunit: leuD.
4. D-erythro-3-Methylmalate => 2-Oxobutanoate. 2-Oxobutanoate + CO2 + NADH + H+ <=> D-erythro-3-Methylmalate + NAD+ (R00994, EC 1.1.1.85). Catalysed by 3-isopropylmalate dehydrogenase: leuB (FCL38_13320).

[Formaldehyde assimilation, ribulose monophosphate pathway (module M00345, partly present)]
1. D-Ribulose 5-phosphate + Formaldehyde <=> D-arabino-Hex-3-ulose 6-phosphate. Reaction R05338. No gene is listed for this step.
2. D-arabino-Hex-3-ulose 6-phosphate <=> D-Fructose 6-phosphate. Reaction R05339. No gene is listed for this step.
3. D-Fructose 6-phosphate <=> D-Fructose 1,6-bisphosphate. ATP + D-Fructose 6-phosphate <=> ADP + D-Fructose 1,6-bisphosphate (R00756, EC 2.7.1.11). Catalysed by ATP-dependent phosphofructokinase / diphosphate-dependent phosphofructokinase: FCL38_17605.
4. D-Fructose 1,6-bisphosphate <=> D-Glyceraldehyde 3-phosphate. D-Fructose 1,6-bisphosphate <=> Glycerone phosphate + D-Glyceraldehyde 3-phosphate (R01068, EC 4.1.2.13). Catalysed by fructose-bisphosphate aldolase, class II: FCL38_17485.

[Further reactions]
* L-Threonine => 2-Oxobutanoate. L-Threonine <=> 2-Oxobutanoate + Ammonia (R00996, EC 4.3.1.19). Catalysed by threonine dehydratase: FCL38_06390, ilvA (FCL38_23100).
* L-Methionine => S-Adenosyl-L-methionine. Orthophosphate + Diphosphate + S-Adenosyl-L-methionine <=> ATP + L-Methionine + H2O (R00177, EC 2.5.1.6). Catalysed by S-adenosylmethionine synthetase: FCL38_22240.
* S-Adenosyl-L-homocysteine => S-Ribosyl-L-homocysteine. S-Adenosyl-L-homocysteine + H2O <=> S-Ribosyl-L-homocysteine + Adenine (R00194, EC 3.2.2.9). Catalysed by adenosylhomocysteine nucleosidase: FCL38_20930.
* Prephenate => L-Arogenate. Oxaloacetate + L-Arogenate <=> L-Aspartate + Prephenate (R01731, EC 2.6.1.57). Catalysed by aromatic-amino-acid transaminase: FCL38_12490.
* L-Arogenate => L-Phenylalanine. L-Arogenate <=> L-Phenylalanine + H2O + CO2 (R00691, EC 4.2.1.51). Catalysed by chorismate mutase / prephenate dehydratase: pheA.
* D-Ribose 5-phosphate => 5-Phospho-alpha-D-ribose 1-diphosphate. ATP + D-Ribose 5-phosphate <=> AMP + 5-Phospho-alpha-D-ribose 1-diphosphate (R01049, EC 2.7.6.1). Catalysed by ribose-phosphate pyrophosphokinase: FCL38_09935, FCL38_22945.
* 3-Methyl-2-oxobutanoic acid => alpha-Isopropylmalate. alpha-Isopropylmalate + CoA <=> Acetyl-CoA + 3-Methyl-2-oxobutanoic acid + H2O (R01213, EC 2.3.3.13). Catalysed by 2-isopropylmalate synthase: FCL38_12245, leuA (FCL38_31085).
* alpha-Isopropylmalate => (2R,3S)-3-Isopropylmalate. (2R,3S)-3-Isopropylmalate <=> alpha-Isopropylmalate (R10170, EC 4.2.1.33). Catalysed by 3-isopropylmalate/(R)-2-methylmalate dehydratase large subunit: leuC; 3-isopropylmalate/(R)-2-methylmalate dehydratase small subunit: leuD.
* (2R,3S)-3-Isopropylmalate => 4-Methyl-2-oxopentanoate. (2R,3S)-3-Isopropylmalate + NAD+ <=> 4-Methyl-2-oxopentanoate + CO2 + NADH + H+ (R10052, EC 1.1.1.85). Catalysed by 3-isopropylmalate dehydrogenase: leuB.
* L-Aspartate <=> Oxaloacetate. L-Aspartate + 2-Oxoglutarate <=> Oxaloacetate + L-Glutamate (R00355, EC 2.6.1.1). Catalysed by aspartate aminotransferase: FCL38_02515.
* L-Aspartate => L-Asparagine. ATP + L-Aspartate + L-Glutamine + H2O <=> AMP + Diphosphate + L-Asparagine + L-Glutamate (R00578, EC 6.3.5.4). Catalysed by asparagine synthase (glutamine-hydrolysing): FCL38_21655, FCL38_21780.
* L-Glutamate => L-Glutamine. ATP + L-Glutamate + Ammonia <=> ADP + Orthophosphate + L-Glutamine (R00253, EC 6.3.1.2). Catalysed by glutamine synthetase: FCL38_17690.
* L-Glutamine => L-Glutamate. 2 L-Glutamate + NADP+ <=> L-Glutamine + 2-Oxoglutarate + NADPH + H+ (R00114, EC 1.4.1.13). Catalysed by glutamate synthase (NADPH) large chain: FCL38_19870; glutamate synthase (NADPH) small chain: FCL38_19865.
* Glycine <=> L-Serine. 5,10-Methylenetetrahydrofolate + Glycine + H2O <=> Tetrahydrofolate + L-Serine (R00945, EC 2.1.2.1). Catalysed by glycine hydroxymethyltransferase: FCL38_28980.
* L-Serine => Pyruvate. L-Serine <=> Pyruvate + Ammonia (R00220, EC 4.3.1.17, 4.3.1.19). Catalysed by L-serine dehydratase: FCL38_06560; threonine dehydratase: FCL38_06390, ilvA.
* 2-Oxoglutarate <=> L-Glutamate. L-Alanine + 2-Oxoglutarate <=> Pyruvate + L-Glutamate (R00258, EC 2.6.1.2). Catalysed by alanine-synthesizing transaminase: FCL38_13110.
* (S)-1-Pyrroline-5-carboxylate => L-Proline. L-Proline + NAD+ <=> (S)-1-Pyrroline-5-carboxylate + NADH + H+ (R01248, EC 1.5.1.2). Catalysed by pyrroline-5-carboxylate reductase: FCL38_25255.
* O-Phospho-L-serine => L-Cysteine. O-Phospho-L-serine + Hydrogen sulfide <=> L-Cysteine + Orthophosphate (R07274, EC 2.5.1.47). Catalysed by cysteine synthase: cysK.
* O-Acetyl-L-serine => S-Sulfo-L-cysteine. O-Acetyl-L-serine + Thiosulfate <=> S-Sulfo-L-cysteine + Acetate (R03132, EC 2.5.1.144). Catalysed by S-sulfo-L-cysteine synthase (O-acetyl-L-serine-dependent): cysM (FCL38_27785).
* L-Histidinol => L-Histidine. L-Histidinol + 2 NAD+ + H2O <=> L-Histidine + 2 NADH + 2 H+ (R01158, EC 1.1.1.23). Catalysed by histidinol dehydrogenase: hisD.
* L-Leucine <=> 4-Methyl-2-oxopentanoate. L-Leucine + 2-Oxoglutarate <=> 4-Methyl-2-oxopentanoate + L-Glutamate (R01090, EC 2.6.1.42). Catalysed by branched-chain amino acid aminotransferase: FCL38_10065.

[Modules complete in this genome]
* Valine/isoleucine biosynthesis, pyruvate => valine / 2-oxobutanoate => isoleucine (M00019)
* Serine biosynthesis, glycerate-3P => serine (M00020)
* Cysteine biosynthesis, serine => cysteine (M00021)
* Shikimate pathway, phosphoenolpyruvate + erythrose-4P => chorismate (M00022)
* Tryptophan biosynthesis, chorismate => tryptophan (M00023)
* Phenylalanine biosynthesis, chorismate => phenylpyruvate => phenylalanine (M00024)
* Tyrosine biosynthesis, chorismate => HPP => tyrosine (M00025)
* Histidine biosynthesis, PRPP => histidine (M00026)
* Cysteine biosynthesis, homocysteine + serine => cysteine (M00338)
* Citrate cycle, first carbon oxidation, oxaloacetate => 2-oxoglutarate (M00010)
* Glycolysis, core module involving three-carbon compounds (M00002)
* PRPP biosynthesis, ribose-5P => PRPP (M00005)
* Pentose phosphate pathway, non-oxidative phase, fructose-6P => ribose-5P (M00007)
* Proline biosynthesis, glutamate => proline (M00015)
* Lysine biosynthesis, succinyl-DAP pathway, aspartate => lysine (M00016)
* Threonine biosynthesis, aspartate => homoserine => threonine (M00018)
* Isoleucine biosynthesis, threonine => 2-oxobutanoate => isoleucine (M00570)
* Leucine biosynthesis, 2-oxoisovalerate => 2-oxoisocaproate (M00432)
* Arginine biosynthesis, ornithine => arginine (M00844)
